# Lipoic acid metabolism - Lysinibacillus sp. RS11
KEGG pathway lyr00785
Organism: Lysinibacillus sp. RS11 (Prokaryotes > Bacteria > Bacilli > Lysinibacillus)
Derived from the reference map by orthology, which does not show that the pathway is active here.
Only part of this genome's gene assignments is listed here.
Class: Metabolism > Metabolism of cofactors and vitamins

## Glycine cleavage system (module M00621, partly present)
1. Glycine + Lipoylprotein => [Protein]-S8-aminomethyldihydrolipoyllysine + CO2. Reaction R03425.
2. [Protein]-S8-aminomethyldihydrolipoyllysine + Tetrahydrofolate <=> Dihydrolipoylprotein + 5,10-Methylenetetrahydrofolate + Ammonia (R04125, EC 2.1.2.10). Catalysed by glycine cleavage system T protein (aminomethyltransferase): gcvT (AB9L17_15910).
3. Dihydrolipoylprotein <=> Lipoylprotein. Dihydrolipoylprotein + NAD+ <=> Lipoylprotein + NADH + H+ (R03815, EC 1.8.1.4). Catalysed by dihydrolipoyl dehydrogenase: lpdA (AB9L17_04370), lpdA (AB9L17_04755), lpdA (AB9L17_15150).
4. From the substrate of step 2: Glycine + Tetrahydrofolate => Ammonia + 5,10-Methylenetetrahydrofolate. Glycine + Tetrahydrofolate + NAD+ <=> 5,10-Methylenetetrahydrofolate + Ammonia + CO2 + NADH + H+ (R01221, EC 1.4.1.27). Catalysed by dihydrolipoyl dehydrogenase: lpdA; glycine cleavage system T protein (aminomethyltransferase): gcvT; glycine cleavage system H protein: gcvH (AB9L17_20155).

## Lipoic acid biosynthesis, plants and bacteria, octanoyl-ACP => dihydrolipoyl-E2/H (module M00881, partly present)
1. Octanoyl-[acp] => [Lipoyl-carrier protein E2]-N6-octanoyl-L-lysine. Reaction R12427.
2. [Lipoyl-carrier protein E2]-N6-octanoyl-L-lysine => Enzyme N6-(dihydrolipoyl)lysine. [Lipoyl-carrier protein E2]-N6-octanoyl-L-lysine + [Fe-S] cluster scaffold protein carrying a [4Fe-4S]2+ cluster + 2 S-Adenosyl-L-methionine + 2 Reduced [2Fe-2S] ferredoxin + 8 H+ <=> Enzyme N6-(dihydrolipoyl)lysine + [Fe-S] cluster scaffold protein + 2 Hydrogen sulfide + 4 Fe2+ + 2 L-Methionine + 2 5'-Deoxyadenosine + 2 Oxidized [2Fe-2S] ferredoxin (R12423, EC 2.8.1.8). Catalysed by lipoyl synthase: lipA (AB9L17_20030).
3. From the substrate of step 1: Octanoyl-[acp] => [Glycine cleavage system H]-N6-octanoyl-L-lysine. Reaction R12428.
4. [Glycine cleavage system H]-N6-octanoyl-L-lysine => Dihydrolipoylprotein. [Glycine cleavage system H]-N6-octanoyl-L-lysine + [Fe-S] cluster scaffold protein carrying a [4Fe-4S]2+ cluster + 2 S-Adenosyl-L-methionine + 2 Reduced [2Fe-2S] ferredoxin + 8 H+ <=> Dihydrolipoylprotein + [Fe-S] cluster scaffold protein + 2 Hydrogen sulfide + 4 Fe2+ + 2 L-Methionine + 2 5'-Deoxyadenosine + 2 Oxidized [2Fe-2S] ferredoxin (R12424, EC 2.8.1.8). Catalysed by lipoyl synthase: lipA.

## Further reactions
  Pyruvate + Thiamin diphosphate => 2-(alpha-Hydroxyethyl)thiamine diphosphate. Pyruvate + Thiamin diphosphate <=> 2-(alpha-Hydroxyethyl)thiamine diphosphate + CO2 (R00014, EC 1.2.4.1). Catalysed by pyruvate dehydrogenase E1 component subunit alpha: pdhA (AB9L17_04740).
  2-(alpha-Hydroxyethyl)thiamine diphosphate + Enzyme N6-(lipoyl)lysine <=> [Dihydrolipoyllysine-residue acetyltransferase] S-acetyldihydrolipoyllysine + Thiamin diphosphate (R03270, EC 1.2.4.1). Catalysed by pyruvate dehydrogenase E1 component subunit alpha: pdhA.
  Enzyme N6-(dihydrolipoyl)lysine <=> Enzyme N6-(lipoyl)lysine. Enzyme N6-(dihydrolipoyl)lysine + NAD+ <=> Enzyme N6-(lipoyl)lysine + NADH + H+ (R07618, EC 1.8.1.4). Catalysed by dihydrolipoyl dehydrogenase: lpdA.
  [Dihydrolipoyllysine-residue succinyltransferase] S-glutaryldihydrolipoyllysine => Enzyme N6-(dihydrolipoyl)lysine + Glutaryl-CoA. Glutaryl-CoA + Enzyme N6-(dihydrolipoyl)lysine <=> CoA + [Dihydrolipoyllysine-residue succinyltransferase] S-glutaryldihydrolipoyllysine (R02571, EC 2.3.1.61). Catalysed by 2-oxoglutarate dehydrogenase E2 component (dihydrolipoamide succinyltransferase): odhB (AB9L17_11980).
  [Dihydrolipoyllysine-residue succinyltransferase] S-succinyldihydrolipoyllysine => Succinyl-CoA + Enzyme N6-(dihydrolipoyl)lysine. Succinyl-CoA + Enzyme N6-(dihydrolipoyl)lysine <=> CoA + [Dihydrolipoyllysine-residue succinyltransferase] S-succinyldihydrolipoyllysine (R02570, EC 2.3.1.61). Catalysed by 2-oxoglutarate dehydrogenase E2 component (dihydrolipoamide succinyltransferase): odhB.

## Modules complete in this genome
  Lipoic acid biosynthesis, animals and bacteria, octanoyl-ACP => dihydrolipoyl-H => dihydrolipoyl-E2 (M00883)
